Metabolic pathways - Raphidiopsis curvata (part 3 of 6)
KEGG pathway rcs01100
Organism: Raphidiopsis curvata (Prokaryotes > Bacteria > Cyanobacteriota > Raphidiopsis)
Genes are placed on KEGG's reference pathway by orthology. The organism may not use every step.

[Tetrahydrofolate biosynthesis, GTP => THF (module M00126, partly present)]
8) 6-(Hydroxymethyl)-7,8-dihydropterin <=> 6-Hydroxymethyl-7,8-dihydropterin diphosphate. ATP + 6-(Hydroxymethyl)-7,8-dihydropterin <=> AMP + 6-Hydroxymethyl-7,8-dihydropterin diphosphate (R03503, EC 2.7.6.3). Catalysed by 2-amino-4-hydroxy-6-hydroxymethyldihydropteridine diphosphokinase: NIES932_06220.
9) From the product of step 7: 6-(Hydroxymethyl)-7,8-dihydropterin <=> Dihydropteroate. 6-(Hydroxymethyl)-7,8-dihydropterin + 4-Aminobenzoate <=> Dihydropteroate + H2O (R03066, EC 2.5.1.15). Catalysed by dihydropteroate synthase: NIES932_07450.
10) From the product of step 8: 6-Hydroxymethyl-7,8-dihydropterin diphosphate <=> Dihydropteroate. 6-Hydroxymethyl-7,8-dihydropterin diphosphate + 4-Aminobenzoate <=> Diphosphate + Dihydropteroate (R03067, EC 2.5.1.15). Catalysed by dihydropteroate synthase: NIES932_07450.
11) Dihydropteroate <=> Dihydrofolate. ATP + Dihydropteroate + L-Glutamate <=> ADP + Orthophosphate + Dihydrofolate (R02237, EC 6.3.2.12, 6.3.2.17). Catalysed by dihydrofolate synthase / folylpolyglutamate synthase: NIES932_04920.
12) Dihydrofolate <=> Tetrahydrofolate. Tetrahydrofolate + NAD+ <=> Dihydrofolate + NADH + H+ (R00936, EC 1.5.1.3). Catalysed by dihydrofolate reductase: NIES932_24840. Alternatively: Tetrahydrofolate + NADP+ <=> Dihydrofolate + NADPH + H+ (R00939, EC 1.5.1.3). Catalysed by dihydrofolate reductase: NIES932_24840.

[Tocopherol/tocotorienol biosynthesis, homogentisate + phytyl/geranylgeranyl-PP => tocopherol/tocotorienol (module M00112, partly present)]
1) Phytyl diphosphate + Homogentisate <=> 2-Methyl-6-phytylquinol. Phytyl diphosphate + Homogentisate <=> 2-Methyl-6-phytylquinol + Diphosphate + CO2 (R07500, EC 2.5.1.115). Catalysed by homogentisate phytyltransferase / homogentisate geranylgeranyltransferase: NIES932_21800.
2) 2-Methyl-6-phytylquinol <=> 2,3-Dimethyl-5-phytylquinol. Reaction R07501. No gene is listed for this step.
3) 2,3-Dimethyl-5-phytylquinol <=> gamma-Tocopherol (R07502, EC 5.5.1.24). Catalysed by tocopherol cyclase: NIES932_02990.
4) gamma-Tocopherol <=> alpha-Tocopherol. S-Adenosyl-L-methionine + gamma-Tocopherol <=> S-Adenosyl-L-homocysteine + alpha-Tocopherol (R07236, EC 2.1.1.95). Catalysed by tocopherol O-methyltransferase: NIES932_21810.
5) From the product of step 1: 2-Methyl-6-phytylquinol <=> delta-Tocopherol (R07503, EC 5.5.1.24). Catalysed by tocopherol cyclase: NIES932_02990.
6) delta-Tocopherol <=> beta-Tocopherol. delta-Tocopherol + S-Adenosyl-L-methionine <=> beta-Tocopherol + S-Adenosyl-L-homocysteine (R07504, EC 2.1.1.95). Catalysed by tocopherol O-methyltransferase: NIES932_21810.
7) From the substrate of step 1: Geranylgeranyl diphosphate + Homogentisate <=> 6-Geranylgeranyl-2-methylbenzene-1,4-diol. Geranylgeranyl diphosphate + Homogentisate <=> Diphosphate + 6-Geranylgeranyl-2-methylbenzene-1,4-diol + CO2 (R10708, EC 2.5.1.116). Catalysed by homogentisate phytyltransferase / homogentisate geranylgeranyltransferase: NIES932_21800.
8) 6-Geranylgeranyl-2-methylbenzene-1,4-diol <=> 6-Geranylgeranyl-2,3-dimethylbenzene-1,4-diol. Reaction R10710. No gene is listed for this step.
9) 6-Geranylgeranyl-2,3-dimethylbenzene-1,4-diol <=> gamma-Tocotrienol. gamma-Tocotrienol <=> 6-Geranylgeranyl-2,3-dimethylbenzene-1,4-diol (R10624, EC 5.5.1.24). Catalysed by tocopherol cyclase: NIES932_02990.
10) gamma-Tocotrienol <=> alpha-Tocotrienol. S-Adenosyl-L-methionine + gamma-Tocotrienol <=> S-Adenosyl-L-homocysteine + alpha-Tocotrienol (R10491, EC 2.1.1.95). Catalysed by tocopherol O-methyltransferase: NIES932_21810.
11) From the product of step 7: 6-Geranylgeranyl-2-methylbenzene-1,4-diol <=> delta-Tocotrienol. delta-Tocotrienol <=> 6-Geranylgeranyl-2-methylbenzene-1,4-diol (R10623, EC 5.5.1.24). Catalysed by tocopherol cyclase: NIES932_02990.
12) delta-Tocotrienol <=> beta-Tocotrienol. S-Adenosyl-L-methionine + delta-Tocotrienol <=> S-Adenosyl-L-homocysteine + beta-Tocotrienol (R10492, EC 2.1.1.95). Catalysed by tocopherol O-methyltransferase: NIES932_21810.

[Citrate cycle (TCA cycle, Krebs cycle) (module M00009, partly present)]
1) Acetyl-CoA + Oxaloacetate <=> Citrate. Reaction R00351 (NIES932_03600), as in step 1 of module M00010.
2) Citrate <=> Isocitrate. Reaction R01325 (NIES932_27530), as in step 2 of module M00010. Then: Reaction R01900 (NIES932_27530), as in step 2 of module M00010. Alternatively: Reaction R01324 (NIES932_27530), as in step 2 of module M00010.
3) Isocitrate <=> 2-Oxoglutarate. Reaction R01899 (NIES932_20850), as in step 3 of module M00010. Then: Reaction R00268 (NIES932_20850), as in step 3 of module M00010. Alternatively: Reaction R00267 (NIES932_20850), as in step 3 of module M00010.
4) 2-Oxoglutarate + Enzyme N6-(lipoyl)lysine => [Dihydrolipoyllysine-residue succinyltransferase] S-succinyldihydrolipoyllysine. Reaction R00621 then R03316 or R01700. No gene is listed for this step.
5) [Dihydrolipoyllysine-residue succinyltransferase] S-succinyldihydrolipoyllysine => Succinyl-CoA + Enzyme N6-(dihydrolipoyl)lysine. Reaction R02570. No gene is listed for this step.
6) Enzyme N6-(dihydrolipoyl)lysine <=> Enzyme N6-(lipoyl)lysine. Reaction R07618 (NIES932_09000), as in step 4 of module M00307.
7) Succinyl-CoA <=> Succinate. ATP + Succinate + CoA <=> ADP + Orthophosphate + Succinyl-CoA (R00405, EC 6.2.1.5). Catalysed by succinyl-CoA synthetase alpha subunit: NIES932_13350; succinyl-CoA synthetase beta subunit: NIES932_13360.
8) Succinate <=> Fumarate. Quinone + Succinate <=> Hydroquinone + Fumarate (R02164, EC 1.3.5.1). Catalysed by succinate dehydrogenase flavoprotein subunit: NIES932_17120; succinate dehydrogenase iron-sulfur subunit: NIES932_22150; succinate dehydrogenase cytochrome b subunit: NIES932_12700.
9) Fumarate <=> (S)-Malate. Reaction R01082. No gene is listed for this step.
10) (S)-Malate <=> Oxaloacetate. Reaction R00342 or R00361. No gene is listed for this step.

[Lycopene biosynthesis, geranylgeranyl-PP => lycopene (module M00097, partly present)]
1) Geranylgeranyl diphosphate <=> Prephytoene diphosphate. 2 Geranylgeranyl diphosphate <=> Diphosphate + Prephytoene diphosphate (R02065, EC 2.5.1.32). Catalysed by 15-cis-phytoene synthase: NIES932_16720.
2) Prephytoene diphosphate <=> 15-cis-Phytoene. Prephytoene diphosphate <=> Diphosphate + 15-cis-Phytoene (R04218, EC 2.5.1.32). Catalysed by 15-cis-phytoene synthase: NIES932_16720.
3) 15-cis-Phytoene <=> 15,9'-dicis-Phytofluene. 15-cis-Phytoene + Plastoquinone <=> 15,9'-dicis-Phytofluene + Plastoquinol (R09653, EC 1.3.5.5). Catalysed by 15-cis-phytoene desaturase: pds (NIES932_16710).
4) 15,9'-dicis-Phytofluene <=> 9,15,9'-tricis-zeta-Carotene. 15,9'-dicis-Phytofluene + Plastoquinone <=> 9,15,9'-tricis-zeta-Carotene + Plastoquinol (R09654, EC 1.3.5.5). Catalysed by 15-cis-phytoene desaturase: pds.
5) 9,15,9'-tricis-zeta-Carotene <=> 9,9'-dicis-zeta-Carotene (R09655, EC 5.2.1.12). Catalysed by zeta-carotene isomerase: NIES932_03120.
6) 9,9'-dicis-zeta-Carotene <=> 7,9,9'-tricis-Neurosporene. 9,9'-dicis-zeta-Carotene + Quinone <=> 7,9,9'-tricis-Neurosporene + Hydroquinone (R09656, EC 1.3.5.6). Catalysed by zeta-carotene desaturase: NIES932_20800.
7) 7,9,9'-tricis-Neurosporene <=> 7,9,7',9'-tetracis-Lycopene. 7,9,9'-tricis-Neurosporene + Quinone <=> 7,9,7',9'-tetracis-Lycopene + Hydroquinone (R09658, EC 1.3.5.6). Catalysed by zeta-carotene desaturase: NIES932_20800.
8) 7,9,7',9'-tetracis-Lycopene <=> Lycopene. Reaction R07512. No gene is listed for this step.
9) From the product of step 2: 15-cis-Phytoene <=> all-trans-Phytofluene. Reaction R09692. No gene is listed for this step.
10) all-trans-Phytofluene <=> all-trans-zeta-Carotene. all-trans-Phytofluene + Acceptor <=> all-trans-zeta-Carotene + Reduced acceptor (R04787, EC 1.3.5.5). Catalysed by 15-cis-phytoene desaturase: pds.
11) all-trans-zeta-Carotene <=> all-trans-Neurosporene. all-trans-zeta-Carotene + Reduced acceptor + Oxygen <=> all-trans-Neurosporene + 2 H2O + Acceptor (R04798, EC 1.3.5.6). Catalysed by zeta-carotene desaturase: NIES932_20800.
12) all-trans-Neurosporene <=> Lycopene. all-trans-Neurosporene + Reduced acceptor + Oxygen <=> Lycopene + Acceptor + 2 H2O (R04800, EC 1.3.5.6). Catalysed by zeta-carotene desaturase: NIES932_20800.

[Valine/isoleucine biosynthesis, pyruvate => valine / 2-oxobutanoate => isoleucine (module M00019, partly present)]
1) Pyruvate <=> (S)-2-Acetolactate. (S)-2-Acetolactate + CO2 <=> 2 Pyruvate (R00226, EC 2.2.1.6). Catalysed by acetolactate synthase I/II/III large subunit: NIES932_23400, NIES932_29850; acetolactate synthase I/III small subunit: NIES932_05920.
2) (S)-2-Acetolactate <=> 3-Hydroxy-3-methyl-2-oxobutanoic acid (R05071, EC 1.1.1.86). Catalysed by ketol-acid reductoisomerase: NIES932_17730.
3) 3-Hydroxy-3-methyl-2-oxobutanoic acid => (R)-2,3-Dihydroxy-3-methylbutanoate. (R)-2,3-Dihydroxy-3-methylbutanoate + NADP+ <=> 3-Hydroxy-3-methyl-2-oxobutanoic acid + NADPH + H+ (R04440, EC 1.1.1.86). Catalysed by ketol-acid reductoisomerase: NIES932_17730.
Alternative to steps 2-3: (S)-2-Acetolactate => (R)-2,3-Dihydroxy-3-methylbutanoate. (R)-2,3-Dihydroxy-3-methylbutanoate + NADP+ <=> (S)-2-Acetolactate + NADPH + H+ (R04439, EC 1.1.1.86). Catalysed by ketol-acid reductoisomerase: NIES932_17730.
4) (R)-2,3-Dihydroxy-3-methylbutanoate <=> 3-Methyl-2-oxobutanoic acid. (R)-2,3-Dihydroxy-3-methylbutanoate <=> 3-Methyl-2-oxobutanoic acid + H2O (R04441, EC 4.2.1.9). Catalysed by dihydroxy-acid dehydratase: NIES932_23760.
5) 3-Methyl-2-oxobutanoic acid <=> L-Valine. Reaction R01214. No gene is listed for this step.
6) New starting compound: 2-Oxobutanoate <=> (S)-2-Aceto-2-hydroxybutanoate. Pyruvate + 2-Oxobutanoate <=> (S)-2-Aceto-2-hydroxybutanoate + CO2 (R08648, EC 2.2.1.6). Catalysed by acetolactate synthase I/II/III large subunit: NIES932_23400, NIES932_29850; acetolactate synthase I/III small subunit: NIES932_05920.
7) (S)-2-Aceto-2-hydroxybutanoate <=> (R)-3-Hydroxy-3-methyl-2-oxopentanoate (R05069, EC 1.1.1.86). Catalysed by ketol-acid reductoisomerase: NIES932_17730.
8) (R)-3-Hydroxy-3-methyl-2-oxopentanoate => (R)-2,3-Dihydroxy-3-methylpentanoate. (R)-2,3-Dihydroxy-3-methylpentanoate + NADP+ <=> (R)-3-Hydroxy-3-methyl-2-oxopentanoate + NADPH + H+ (R05068, EC 1.1.1.86). Catalysed by ketol-acid reductoisomerase: NIES932_17730.
9) (R)-2,3-Dihydroxy-3-methylpentanoate <=> (S)-3-Methyl-2-oxopentanoic acid. (R)-2,3-Dihydroxy-3-methylpentanoate <=> (S)-3-Methyl-2-oxopentanoic acid + H2O (R05070, EC 4.2.1.9). Catalysed by dihydroxy-acid dehydratase: NIES932_23760.
10) (S)-3-Methyl-2-oxopentanoic acid <=> L-Isoleucine. Reaction R02199. No gene is listed for this step.

[Histidine biosynthesis, PRPP => histidine (module M00026, partly present)]
1) 5-Phospho-alpha-D-ribose 1-diphosphate <=> 1-(5-Phospho-D-ribosyl)-ATP. 1-(5-Phospho-D-ribosyl)-ATP + Diphosphate <=> ATP + 5-Phospho-alpha-D-ribose 1-diphosphate (R01071, EC 2.4.2.17). Catalysed by ATP phosphoribosyltransferase: NIES932_01550; ATP phosphoribosyltransferase regulatory subunit: NIES932_30040.
2) 1-(5-Phospho-D-ribosyl)-ATP <=> Phosphoribosyl-AMP. 1-(5-Phospho-D-ribosyl)-ATP + H2O <=> Phosphoribosyl-AMP + Diphosphate (R04035, EC 3.6.1.31). Catalysed by phosphoribosyl-AMP cyclohydrolase / phosphoribosyl-ATP pyrophosphohydrolase: NIES932_00020.
3) Phosphoribosyl-AMP <=> 5-(5-Phospho-D-ribosylaminoformimino)-1-(5-phosphoribosyl)-imidazole-4-carboxamide. Phosphoribosyl-AMP + H2O <=> 5-(5-Phospho-D-ribosylaminoformimino)-1-(5-phosphoribosyl)-imidazole-4-carboxamide (R04037, EC 3.5.4.19). Catalysed by phosphoribosyl-AMP cyclohydrolase / phosphoribosyl-ATP pyrophosphohydrolase: NIES932_00020.
4) 5-(5-Phospho-D-ribosylaminoformimino)-1-(5-phosphoribosyl)-imidazole-4-carboxamide <=> N-(5'-Phospho-D-1'-ribulosylformimino)-5-amino-1-(5''-phospho-D-ribosyl)-4-imidazolecarboxamide (R04640, EC 5.3.1.16). Catalysed by phosphoribosylformimino-5-aminoimidazole carboxamide ribotide isomerase: NIES932_28830.
5) N-(5'-Phospho-D-1'-ribulosylformimino)-5-amino-1-(5''-phospho-D-ribosyl)-4-imidazolecarboxamide <=> D-erythro-1-(Imidazol-4-yl)glycerol 3-phosphate. N-(5'-Phospho-D-1'-ribulosylformimino)-5-amino-1-(5''-phospho-D-ribosyl)-4-imidazolecarboxamide + L-Glutamine <=> D-erythro-1-(Imidazol-4-yl)glycerol 3-phosphate + 1-(5'-Phosphoribosyl)-5-amino-4-imidazolecarboxamide + L-Glutamate (R04558, EC 4.3.2.10). Catalysed by imidazole glycerol-phosphate synthase subunit HisF: NIES932_15670; imidazole glycerol-phosphate synthase subunit HisH: NIES932_06650.
6) D-erythro-1-(Imidazol-4-yl)glycerol 3-phosphate <=> 3-(Imidazol-4-yl)-2-oxopropyl phosphate. D-erythro-1-(Imidazol-4-yl)glycerol 3-phosphate <=> 3-(Imidazol-4-yl)-2-oxopropyl phosphate + H2O (R03457, EC 4.2.1.19). Catalysed by imidazoleglycerol-phosphate dehydratase: NIES932_00470.
7) 3-(Imidazol-4-yl)-2-oxopropyl phosphate <=> L-Histidinol phosphate. L-Histidinol phosphate + 2-Oxoglutarate <=> 3-(Imidazol-4-yl)-2-oxopropyl phosphate + L-Glutamate (R03243, EC 2.6.1.9). Catalysed by histidinol-phosphate aminotransferase: NIES932_29550.
8) L-Histidinol phosphate <=> L-Histidinol. Reaction R03013. No gene is listed for this step.
9) L-Histidinol <=> L-Histidinal. L-Histidinol + NAD+ <=> L-Histidinal + NADH + H+ (R03012, EC 1.1.1.23). Catalysed by histidinol dehydrogenase: NIES932_13140.
10) L-Histidinal <=> L-Histidine. L-Histidinal + H2O + NAD+ <=> L-Histidine + NADH + H+ (R01163, EC 1.1.1.23). Catalysed by histidinol dehydrogenase: NIES932_13140.

[Reductive citrate cycle (Arnon-Buchanan cycle) (module M00173, partly present)]
1) Acetyl-CoA <=> Pyruvate. Reaction R01196 (nifJ), as in the alternative to steps 1-3 of module M00307. Alternatively: Reaction R10866 (nifJ), as in the alternative to steps 1-3 of module M00307.
2) Pyruvate <=> Phosphoenolpyruvate. ATP + Pyruvate + H2O <=> AMP + Phosphoenolpyruvate + Orthophosphate (R00199, EC 2.7.9.2). Catalysed by pyruvate, water dikinase: NIES932_01200, NIES932_23940, NIES932_24470.
3) Phosphoenolpyruvate <=> Oxaloacetate. Orthophosphate + Oxaloacetate <=> H2O + Phosphoenolpyruvate + CO2 (R00345, EC 4.1.1.31). Catalysed by phosphoenolpyruvate carboxylase: NIES932_14380.
4) Oxaloacetate <=> (S)-Malate. Reaction R00342. No gene is listed for this step.
5) (S)-Malate <=> Fumarate. Reaction R01082. No gene is listed for this step.
6) Fumarate <=> Succinate. Reaction R02164 (NIES932_17120, NIES932_22150, NIES932_12700), as in step 8 of module M00009.
7) Succinate <=> Succinyl-CoA. Reaction R00405 (NIES932_13350, NIES932_13360), as in step 7 of module M00009.
8) Succinyl-CoA <=> 2-Oxoglutarate. Reaction R01197. No gene is listed for this step.
9) 2-Oxoglutarate <=> Isocitrate. Reaction R00267 (NIES932_20850), as in step 3 of module M00010.
10) Isocitrate <=> cis-Aconitate. Reaction R01900 (NIES932_27530), as in step 2 of module M00010.
11) cis-Aconitate <=> Citrate. Reaction R01325 (NIES932_27530), as in step 2 of module M00010.
12) Citrate <=> (3S)-Citryl-CoA. Reaction R01322. No gene is listed for this step.
13) (3S)-Citryl-CoA <=> Oxaloacetate + Acetyl-CoA. Reaction R00354. No gene is listed for this step.

[Cobalamin biosynthesis, aerobic, uroporphyrinogen III => precorrin 2 => cobyrinate a,c-diamide (module M00925, partly present)]
1) Uroporphyrinogen III <=> Precorrin 2. Reaction R03194 (NIES932_18960, NIES932_21790, NIES932_21780), as in step 1 of module M00924.
2) Precorrin 2 <=> Precorrin 3A. S-Adenosyl-L-methionine + Precorrin 2 <=> S-Adenosyl-L-homocysteine + Precorrin 3A + H+ (R03948, EC 2.1.1.130). Catalysed by precorrin-2/cobalt-factor-2 C20-methyltransferase: NIES932_01170.
3) Precorrin 3A <=> Precorrin 3B. Reaction R05217. No gene is listed for this step.
4) Precorrin 3B <=> Precorrin 4. S-Adenosyl-L-methionine + Precorrin 3B <=> S-Adenosyl-L-homocysteine + Precorrin 4 (R05180, EC 2.1.1.131). Catalysed by cobalt-precorrin 5A hydrolase / cobalt-factor III methyltransferase / precorrin-3B C17-methyltransferase: NIES932_01180.
5) Precorrin 4 <=> Precorrin 5. S-Adenosyl-L-methionine + Precorrin 4 <=> S-Adenosyl-L-homocysteine + Precorrin 5 (R05181, EC 2.1.1.133). Catalysed by precorrin-4/cobalt-precorrin-4 C11-methyltransferase: NIES932_20620.
6) Precorrin 5 <=> Precorrin 6X. Reaction R05219. No gene is listed for this step.
7) Precorrin 6X <=> Precorrin 6Y. Precorrin 6Y + NADP+ <=> Precorrin 6X + NADPH + H+ (R05150, EC 1.3.1.54). Catalysed by precorrin-6A/cobalt-precorrin-6A reductase: NIES932_23370.
8) Precorrin 6Y <=> Precorrin 8X. 2 S-Adenosyl-L-methionine + Precorrin 6Y <=> 2 S-Adenosyl-L-homocysteine + Precorrin 8X + CO2 (R05149, EC 2.1.1.132). Catalysed by precorrin-6B C5,15-methyltransferase / cobalt-precorrin-6B C5,C15-methyltransferase: NIES932_11800.
9) Precorrin 8X <=> Hydrogenobyrinate (R05177, EC 5.4.99.61). Catalysed by precorrin-8X/cobalt-precorrin-8 methylmutase: NIES932_01160.
10) Hydrogenobyrinate <=> Hydrogenobyrinate a,c diamide. Hydrogenobyrinate + 2 L-Glutamine + 2 ATP + 2 H2O <=> Hydrogenobyrinate a,c diamide + 2 Orthophosphate + 2 L-Glutamate + 2 ADP (R05224, EC 6.3.5.9). Catalysed by cobyrinic acid a,c-diamide synthase: NIES932_03620.
11) Hydrogenobyrinate a,c diamide <=> Cob(II)yrinate a,c diamide. Hydrogenobyrinate a,c diamide + Cobalt ion + ATP + H2O <=> Cob(II)yrinate a,c diamide + Orthophosphate + ADP + H+ (R05227, EC 6.6.1.2). Catalysed by cobaltochelatase CobN: NIES932_23710.

[Riboflavin biosynthesis, plants and bacteria, GTP => riboflavin/FMN/FAD (module M00125, partly present)]
1) GTP <=> 2,5-Diamino-6-(5-phospho-D-ribosylamino)pyrimidin-4(3H)-one. GTP + 4 H2O <=> Formate + 2,5-Diamino-6-(5-phospho-D-ribosylamino)pyrimidin-4(3H)-one + 2 Orthophosphate (R00425, EC 3.5.4.25). Catalysed by 3,4-dihydroxy 2-butanone 4-phosphate synthase / GTP cyclohydrolase II: NIES932_11620.
2) 2,5-Diamino-6-(5-phospho-D-ribosylamino)pyrimidin-4(3H)-one <=> 5-Amino-6-(5'-phosphoribosylamino)uracil. 2,5-Diamino-6-(5-phospho-D-ribosylamino)pyrimidin-4(3H)-one + H2O <=> 5-Amino-6-(5'-phosphoribosylamino)uracil + Ammonia (R03459, EC 3.5.4.26). Catalysed by diaminohydroxyphosphoribosylaminopyrimidine deaminase / 5-amino-6-(5-phosphoribosylamino)uracil reductase: NIES932_18860.
3) 5-Amino-6-(5'-phosphoribosylamino)uracil <=> 5-Amino-6-(5'-phospho-D-ribitylamino)uracil. 5-Amino-6-(5'-phospho-D-ribitylamino)uracil + NADP+ <=> 5-Amino-6-(5'-phosphoribosylamino)uracil + NADPH + H+ (R03458, EC 1.1.1.193). Catalysed by diaminohydroxyphosphoribosylaminopyrimidine deaminase / 5-amino-6-(5-phosphoribosylamino)uracil reductase: NIES932_18860.
4) 5-Amino-6-(5'-phospho-D-ribitylamino)uracil <=> 5-Amino-6-(1-D-ribitylamino)uracil. Reaction R07280. No gene is listed for this step.
5) New starting compound: D-Ribulose 5-phosphate <=> L-3,4-Dihydroxybutan-2-one 4-phosphate. D-Ribulose 5-phosphate <=> L-3,4-Dihydroxybutan-2-one 4-phosphate + Formate (R07281, EC 4.1.99.12). Catalysed by 3,4-dihydroxy 2-butanone 4-phosphate synthase / GTP cyclohydrolase II: NIES932_11620.
6) 5-Amino-6-(1-D-ribitylamino)uracil + L-3,4-Dihydroxybutan-2-one 4-phosphate <=> 6,7-Dimethyl-8-(D-ribityl)lumazine. 5-Amino-6-(1-D-ribitylamino)uracil + L-3,4-Dihydroxybutan-2-one 4-phosphate <=> 6,7-Dimethyl-8-(D-ribityl)lumazine + 2 H2O + Orthophosphate (R04457, EC 2.5.1.78). Catalysed by 6,7-dimethyl-8-ribityllumazine synthase: NIES932_04360.
7) 6,7-Dimethyl-8-(D-ribityl)lumazine <=> Riboflavin. 2 6,7-Dimethyl-8-(D-ribityl)lumazine <=> Riboflavin + 5-Amino-6-(1-D-ribitylamino)uracil (R00066, EC 2.5.1.9). Catalysed by riboflavin synthase: NIES932_00290.
8) Riboflavin <=> FMN. ATP + Riboflavin <=> ADP + FMN (R00549, EC 2.7.1.26). Catalysed by riboflavin kinase / FMN adenylyltransferase: NIES932_20570.
9) FMN <=> FAD. ATP + FMN <=> Diphosphate + FAD (R00161, EC 2.7.7.2). Catalysed by riboflavin kinase / FMN adenylyltransferase: NIES932_20570.

[Cobalamin biosynthesis, cobyrinate a,c-diamide => cobalamin (module M00122, partly present)]
1) Cob(II)yrinate a,c diamide <=> Adenosyl cobyrinate a,c diamide. 2 ATP + 2 Cob(II)yrinate a,c diamide + [Reduced NADPH---hemoprotein reductase] <=> 2 Triphosphate + 2 Adenosyl cobyrinate a,c diamide + [Oxidized NADPH---hemoprotein reductase] (R12184, EC 2.5.1.17). Catalysed by cob(I)alamin adenosyltransferase: NIES932_04740; cob(I)alamin adenosyltransferase: NIES932_08090, NIES932_11430.
2) Adenosyl cobyrinate a,c diamide <=> Adenosyl cobyrinate hexaamide. Adenosyl cobyrinate a,c diamide + 4 L-Glutamine + 4 ATP + 4 H2O <=> Adenosyl cobyrinate hexaamide + 4 L-Glutamate + 4 Orthophosphate + 4 ADP (R05225, EC 6.3.5.10). Catalysed by adenosylcobyric acid synthase: NIES932_02240.
3) Adenosyl cobyrinate hexaamide <=> Adenosyl cobinamide. ATP + Adenosyl cobyrinate hexaamide + (R)-1-Aminopropan-2-ol <=> ADP + Orthophosphate + Adenosyl cobinamide (R07302, EC 6.3.1.10). Catalysed by adenosylcobinamide-phosphate synthase: NIES932_29150.
4) Adenosyl cobinamide <=> Adenosyl cobinamide phosphate. Adenosyl cobinamide + ATP <=> Adenosyl cobinamide phosphate + ADP (R05221, EC 2.7.1.156). Catalysed by adenosylcobinamide kinase / adenosylcobinamide-phosphate guanylyltransferase: NIES932_25730. Alternatively: Adenosyl cobinamide + GTP <=> Adenosyl cobinamide phosphate + GDP (R06558, EC 2.7.1.156). Catalysed by adenosylcobinamide kinase / adenosylcobinamide-phosphate guanylyltransferase: NIES932_25730.
Alternative to steps 3-4: Adenosyl cobyrinate hexaamide <=> Adenosyl cobinamide phosphate. Adenosyl cobyrinate hexaamide + D-1-Aminopropan-2-ol O-phosphate + ATP <=> Adenosyl cobinamide phosphate + ADP + Orthophosphate (R06529, EC 6.3.1.10). Catalysed by adenosylcobinamide-phosphate synthase: NIES932_29150.
5) Adenosyl cobinamide phosphate <=> Adenosine-GDP-cobinamide. Adenosyl cobinamide phosphate + GTP <=> Adenosine-GDP-cobinamide + Diphosphate (R05222, EC 2.7.7.62). Catalysed by adenosylcobinamide kinase / adenosylcobinamide-phosphate guanylyltransferase: NIES932_25730.
6) New starting compound: Dimethylbenzimidazole <=> N1-(5-Phospho-alpha-D-ribosyl)-5,6-dimethylbenzimidazole. Reaction R04148. No gene is listed for this step.
7) N1-(5-Phospho-alpha-D-ribosyl)-5,6-dimethylbenzimidazole <=> alpha-Ribazole. Reaction R04594. No gene is listed for this step.
8) Adenosine-GDP-cobinamide + alpha-Ribazole <=> Cobamide coenzyme. Cobamide coenzyme + GMP <=> Adenosine-GDP-cobinamide + alpha-Ribazole (R05223, EC 2.7.8.26). Catalysed by adenosylcobinamide-GDP ribazoletransferase: NIES932_03690.

[Pimeloyl-ACP biosynthesis, BioC-BioH pathway, malonyl-ACP => pimeloyl-ACP (module M00572, partly present)]
1) Malonyl-[acyl-carrier protein] <=> Malonyl-[acp] methyl ester. Reaction R09543. No gene is listed for this step.
2) Malonyl-[acp] methyl ester <=> 3-Ketoglutaryl-[acp] methyl ester. Malonyl-[acp] methyl ester + Malonyl-[acyl-carrier protein] <=> 3-Ketoglutaryl-[acp] methyl ester + CO2 + Acyl-carrier protein (R10115, EC 2.3.1.179). Catalysed by 3-oxoacyl-[acyl-carrier-protein] synthase II: NIES932_12720, NIES932_15570.
3) 3-Ketoglutaryl-[acp] methyl ester <=> 3-Hydroxyglutaryl-[acp] methyl ester. 3-Ketoglutaryl-[acp] methyl ester + NADPH + H+ <=> 3-Hydroxyglutaryl-[acp] methyl ester + NADP+ (R10116, EC 1.1.1.100). Catalysed by 3-oxoacyl-[acyl-carrier protein] reductase: NIES932_19520, NIES932_25570, NIES932_28530.
4) 3-Hydroxyglutaryl-[acp] methyl ester <=> Enoylglutaryl-[acp] methyl ester. 3-Hydroxyglutaryl-[acp] methyl ester <=> Enoylglutaryl-[acp] methyl ester + H2O (R10117, EC 4.2.1.59). Catalysed by 3-hydroxyacyl-[acyl-carrier-protein] dehydratase: NIES932_09580.
5) Enoylglutaryl-[acp] methyl ester <=> Glutaryl-[acp] methyl ester. Enoylglutaryl-[acp] methyl ester + NADPH + H+ <=> Glutaryl-[acp] methyl ester + NADP+ (R10118, EC 1.3.1.10). Catalysed by enoyl-[acyl-carrier protein] reductase I: NIES932_00460.
6) Glutaryl-[acp] methyl ester <=> 3-Ketopimeloyl-[acp] methyl ester. Glutaryl-[acp] methyl ester + Malonyl-[acyl-carrier protein] <=> 3-Ketopimeloyl-[acp] methyl ester + CO2 + Acyl-carrier protein (R10119, EC 2.3.1.179). Catalysed by 3-oxoacyl-[acyl-carrier-protein] synthase II: NIES932_12720, NIES932_15570.
7) 3-Ketopimeloyl-[acp] methyl ester <=> 3-Hydroxypimeloyl-[acp] methyl ester. 3-Ketopimeloyl-[acp] methyl ester + NADPH + H+ <=> 3-Hydroxypimeloyl-[acp] methyl ester + NADP+ (R10120, EC 1.1.1.100). Catalysed by 3-oxoacyl-[acyl-carrier protein] reductase: NIES932_19520, NIES932_25570, NIES932_28530.
8) 3-Hydroxypimeloyl-[acp] methyl ester <=> Enoylpimeloyl-[acp] methyl ester. 3-Hydroxypimeloyl-[acp] methyl ester <=> Enoylpimeloyl-[acp] methyl ester + H2O (R10121, EC 4.2.1.59). Catalysed by 3-hydroxyacyl-[acyl-carrier-protein] dehydratase: NIES932_09580.
9) Enoylpimeloyl-[acp] methyl ester <=> Pimeloyl-[acyl-carrier protein] methyl ester. Enoylpimeloyl-[acp] methyl ester + NADPH + H+ <=> Pimeloyl-[acyl-carrier protein] methyl ester + NADP+ (R10122, EC 1.3.1.10). Catalysed by enoyl-[acyl-carrier protein] reductase I: NIES932_00460.
10) Pimeloyl-[acyl-carrier protein] methyl ester <=> Pimeloyl-[acyl-carrier protein]. Reaction R09725. No gene is listed for this step.

[De novo pyrimidine biosynthesis, glutamine (+ PRPP) => UMP (module M00051, partly present)]
1) L-Glutamine <=> Carbamoyl phosphate. Reaction R00575 (carB, NIES932_12080), as in step 2 of module M00978.
2) Carbamoyl phosphate <=> N-Carbamoyl-L-aspartate. Carbamoyl phosphate + L-Aspartate <=> Orthophosphate + N-Carbamoyl-L-aspartate (R01397, EC 2.1.3.2). Catalysed by aspartate carbamoyltransferase catalytic subunit: NIES932_23100.
3) N-Carbamoyl-L-aspartate <=> (S)-Dihydroorotate. (S)-Dihydroorotate + H2O <=> N-Carbamoyl-L-aspartate (R01993, EC 3.5.2.3). Catalysed by dihydroorotase: NIES932_04210, NIES932_27060.
4) (S)-Dihydroorotate <=> Orotate. (S)-Dihydroorotate + Fumarate <=> Orotate + Succinate (R01867, EC 1.3.98.1). Catalysed by dihydroorotate dehydrogenase (fumarate): NIES932_23910. Alternatively: (S)-Dihydroorotate + Quinone <=> Orotate + Hydroquinone (R01868, EC 1.3.5.2). Catalysed by dihydroorotate dehydrogenase: NIES932_10060.
5) Orotate + 5-Phospho-alpha-D-ribose 1-diphosphate <=> Orotidine 5'-phosphate. Orotidine 5'-phosphate + Diphosphate <=> Orotate + 5-Phospho-alpha-D-ribose 1-diphosphate (R01870, EC 2.4.2.10). Catalysed by orotate phosphoribosyltransferase: NIES932_21690; uridine monophosphate synthetase: NIES932_03220.
6) Orotidine 5'-phosphate <=> UMP. Orotidine 5'-phosphate <=> UMP + CO2 (R00965, EC 4.1.1.23). Catalysed by orotidine-5'-phosphate decarboxylase: NIES932_25460; uridine monophosphate synthetase: NIES932_03220.

[Methionine biosynthesis, aspartate => homoserine => methionine (module M00017, partly present)]
1) L-Aspartate <=> 4-Phospho-L-aspartate. Reaction R00480 (NIES932_00520), as in step 1 of module M00527.
2) 4-Phospho-L-aspartate <=> L-Aspartate 4-semialdehyde. Reaction R02291 (NIES932_20290), as in step 2 of module M00527.
3) L-Aspartate 4-semialdehyde <=> L-Homoserine. Reaction R01773 (NIES932_16750), as in step 3 of module M00018. Alternatively: Reaction R01775 (NIES932_16750), as in step 3 of module M00018.
4) L-Homoserine <=> O-Succinyl-L-homoserine. Succinyl-CoA + L-Homoserine <=> CoA + O-Succinyl-L-homoserine (R01777, EC 2.3.1.46). Catalysed by homoserine O-acetyltransferase/O-succinyltransferase: NIES932_26600.
5) O-Succinyl-L-homoserine <=> L-Cystathionine. Reaction R03260. No gene is listed for this step.
6) From the product of step 3: L-Homoserine <=> O-Phospho-L-homoserine. Reaction R01771 (NIES932_22470), as in step 4 of module M00018.
7) O-Phospho-L-homoserine <=> L-Cystathionine. Reaction R13363. No gene is listed for this step.
8) L-Cystathionine <=> L-Homocysteine. Reaction R01286. No gene is listed for this step.
9) L-Homocysteine <=> L-Methionine. 5-Methyltetrahydrofolate + L-Homocysteine <=> Tetrahydrofolate + L-Methionine (R00946, EC 2.1.1.13). Catalysed by 5-methyltetrahydrofolate--homocysteine methyltransferase: NIES932_13550.

[Shikimate pathway, phosphoenolpyruvate + erythrose-4P => chorismate (module M00022, partly present)]
1) Phosphoenolpyruvate + D-Erythrose 4-phosphate <=> 2-Dehydro-3-deoxy-D-arabino-heptonate 7-phosphate. Phosphoenolpyruvate + D-Erythrose 4-phosphate + H2O <=> 2-Dehydro-3-deoxy-D-arabino-heptonate 7-phosphate + Orthophosphate (R01826, EC 2.5.1.54). Catalysed by 3-deoxy-7-phosphoheptulonate synthase: NIES932_24060; 3-deoxy-7-phosphoheptulonate synthase: NIES932_22030.
2) 2-Dehydro-3-deoxy-D-arabino-heptonate 7-phosphate <=> 3-Dehydroquinate. 2-Dehydro-3-deoxy-D-arabino-heptonate 7-phosphate <=> 3-Dehydroquinate + Orthophosphate (R03083, EC 4.2.3.4). Catalysed by 3-dehydroquinate synthase: NIES932_06990.
3) 3-Dehydroquinate <=> 3-Dehydroshikimate. 3-Dehydroquinate <=> 3-Dehydroshikimate + H2O (R03084, EC 4.2.1.10). Catalysed by 3-dehydroquinate dehydratase II: NIES932_01810.
4) 3-Dehydroshikimate <=> Shikimate. Reaction R02413. No gene is listed for this step.
5) Shikimate <=> Shikimate 3-phosphate. ATP + Shikimate <=> ADP + Shikimate 3-phosphate (R02412, EC 2.7.1.71). Catalysed by shikimate kinase: NIES932_20150.
6) Shikimate 3-phosphate <=> 5-O-(1-Carboxyvinyl)-3-phosphoshikimate. Phosphoenolpyruvate + Shikimate 3-phosphate <=> Orthophosphate + 5-O-(1-Carboxyvinyl)-3-phosphoshikimate (R03460, EC 2.5.1.19). Catalysed by 3-phosphoshikimate 1-carboxyvinyltransferase: NIES932_10720.
7) 5-O-(1-Carboxyvinyl)-3-phosphoshikimate <=> Chorismate. 5-O-(1-Carboxyvinyl)-3-phosphoshikimate <=> Chorismate + Orthophosphate (R01714, EC 4.2.3.5). Catalysed by chorismate synthase: NIES932_00100.

[Deoxyribonucleotide biosynthesis, ADP/GDP/CDP/UDP => dATP/dGTP/dCTP/dUTP (module M00053, partly present)]
1) ADP <=> dADP. Reaction R02017. No gene is listed for this step.
2) dADP <=> dATP. ATP + dADP <=> ADP + dATP (R01137, EC 2.7.4.6). Catalysed by nucleoside-diphosphate kinase: NIES932_30620.
3) New starting compound: GDP <=> dGDP. Reaction R02019. No gene is listed for this step.
4) dGDP <=> dGTP. ATP + dGDP <=> ADP + dGTP (R01857, EC 2.7.4.6). Catalysed by nucleoside-diphosphate kinase: NIES932_30620.
5) New starting compound: CDP <=> dCDP. Reaction R02024. No gene is listed for this step.
6) dCDP <=> dCTP. ATP + dCDP <=> ADP + dCTP (R02326, EC 2.7.4.6). Catalysed by nucleoside-diphosphate kinase: NIES932_30620.
7) New starting compound: UDP <=> dUDP. Reaction R02018. No gene is listed for this step.
8) dUDP <=> dUTP. ATP + dUDP <=> ADP + dUTP (R02331, EC 2.7.4.6). Catalysed by nucleoside-diphosphate kinase: NIES932_30620.

[NAD biosynthesis, aspartate => quinolinate => NAD (module M00115, partly present)]
1) L-Aspartate <=> Iminoaspartate. L-Aspartate + Oxygen <=> Iminoaspartate + Hydrogen peroxide (R00481, EC 1.4.3.16). Catalysed by L-aspartate oxidase: NIES932_07350.
2) Iminoaspartate <=> Quinolinate. Reaction R04292. No gene is listed for this step.
3) Quinolinate <=> Nicotinate D-ribonucleotide. Nicotinate D-ribonucleotide + Diphosphate + CO2 <=> Quinolinate + 5-Phospho-alpha-D-ribose 1-diphosphate (R03348, EC 2.4.2.19). Catalysed by nicotinate-nucleotide pyrophosphorylase (carboxylating): NIES932_06960.
4) Nicotinate D-ribonucleotide <=> Deamino-NAD+. ATP + Nicotinate D-ribonucleotide <=> Diphosphate + Deamino-NAD+ (R03005, EC 2.7.7.1, 2.7.7.18). Catalysed by nicotinate-nucleotide adenylyltransferase: NIES932_07590; bifunctional NMN adenylyltransferase/nudix hydrolase: NIES932_25660.
5) Deamino-NAD+ <=> NAD+. ATP + Deamino-NAD+ + L-Glutamine + H2O <=> AMP + Diphosphate + NAD+ + L-Glutamate (R00257, EC 6.3.5.1). Catalysed by NAD+ synthase (glutamine-hydrolysing): NIES932_07570.

[Molybdenum cofactor biosynthesis, GTP => molybdenum cofactor (module M00880, partly present)]
1) GTP <=> (8S)-3',8-Cyclo-7,8-dihydroguanosine 5'-triphosphate. Reaction R09394. No gene is listed for this step.
2) (8S)-3',8-Cyclo-7,8-dihydroguanosine 5'-triphosphate <=> Precursor Z. (8S)-3',8-Cyclo-7,8-dihydroguanosine 5'-triphosphate + H2O <=> Precursor Z + Diphosphate (R11372, EC 4.6.1.17). Catalysed by cyclic pyranopterin monophosphate synthase: moaC (NIES932_17180).
